# One carbon pool by folate - Clostridium kluyveri NBRC 12016
KEGG pathway ckr00670
Organism: Clostridium kluyveri NBRC 12016 (Prokaryotes > Bacteria > Clostridia > Clostridium)
Derived from the reference map by orthology, which does not show that the pathway is active here.
Class: Metabolism > Metabolism of cofactors and vitamins

[C1-unit interconversion, prokaryotes (module M00140, complete in this genome)]
(1) Tetrahydrofolate <=> 5,10-Methylenetetrahydrofolate. 5,10-Methylenetetrahydrofolate + Glycine + H2O <=> Tetrahydrofolate + L-Serine (R00945, EC 2.1.2.1). Catalysed by glycine hydroxymethyltransferase: CKR_1180.
(2) 5,10-Methylenetetrahydrofolate <=> 5,10-Methenyltetrahydrofolate. 5,10-Methylenetetrahydrofolate + NADP+ <=> 5,10-Methenyltetrahydrofolate + NADPH (R01220, EC 1.5.1.5). Catalysed by methylenetetrahydrofolate dehydrogenase (NADP+) / methenyltetrahydrofolate cyclohydrolase: CKR_0387.
(3) 5,10-Methenyltetrahydrofolate <=> 10-Formyltetrahydrofolate. 5,10-Methenyltetrahydrofolate + H2O <=> 10-Formyltetrahydrofolate + H+ (R01655, EC 3.5.4.9). Catalysed by methylenetetrahydrofolate dehydrogenase (NADP+) / methenyltetrahydrofolate cyclohydrolase: CKR_0387; methenyltetrahydrofolate cyclohydrolase: CKR_0386.
(4) 10-Formyltetrahydrofolate <=> Tetrahydrofolate. Tetrahydrofolate + Formate + ATP <=> ADP + Orthophosphate + 10-Formyltetrahydrofolate (R00943, EC 6.3.4.3). Catalysed by formate--tetrahydrofolate ligase: CKR_0385.

[Further reactions]
- 5-Methyltetrahydrofolate <=> Tetrahydrofolate. 5-Methyltetrahydrofolate + L-Homocysteine <=> Tetrahydrofolate + L-Methionine (R00946, EC 2.1.1.13). Catalysed by 5-methyltetrahydrofolate--homocysteine methyltransferase: CKR_0880; methionine synthase / methylenetetrahydrofolate reductase (NADH): CKR_1635.
- Tetrahydrofolate <=> 5,10-Methylenetetrahydrofolate. [Protein]-S8-aminomethyldihydrolipoyllysine + Tetrahydrofolate <=> Dihydrolipoylprotein + 5,10-Methylenetetrahydrofolate + Ammonia (R04125, EC 2.1.2.10). Catalysed by glycine cleavage system T protein (aminomethyltransferase): CKR_1647.
- Dihydrofolate <=> Tetrahydrofolate. Tetrahydrofolate + NAD+ <=> Dihydrofolate + NADH + H+ (R00936, EC 1.5.1.3). Catalysed by dihydrofolate reductase: CKR_1935.
- Dihydrofolate <=> Tetrahydrofolate. Tetrahydrofolate + NADP+ <=> Dihydrofolate + NADPH + H+ (R00939, EC 1.5.1.3). Catalysed by dihydrofolate reductase: CKR_1935.
- 5,10-Methylenetetrahydrofolate <=> Tetrahydrofolate. 5,10-Methylenetetrahydrofolate + dUMP + NADPH + H+ <=> Tetrahydrofolate + dTMP + NADP+ (R06613, EC 2.1.1.148). Catalysed by thymidylate synthase (FAD): CKR_1938.
- 5,10-Methylenetetrahydrofolate => 5-Methyltetrahydrofolate. 5-Methyltetrahydrofolate + NAD+ <=> 5,10-Methylenetetrahydrofolate + NADH + H+ (R07168, EC 1.5.1.54). Catalysed by methionine synthase / methylenetetrahydrofolate reductase (NADH): CKR_1635.
- 5,10-Methenyltetrahydrofolate => Folinic acid. Folinic acid <=> 5,10-Methenyltetrahydrofolate + H2O (R02300, EC 2.1.2.10). Catalysed by glycine cleavage system T protein (aminomethyltransferase): CKR_1647.
- Folinic acid => 5,10-Methenyltetrahydrofolate. ATP + Folinic acid + H+ <=> ADP + Orthophosphate + 5,10-Methenyltetrahydrofolate (R02301, EC 6.3.3.2). Catalysed by 5-formyltetrahydrofolate cyclo-ligase: CKR_1384.
- 5,10-Methenyltetrahydrofolate => Tetrahydrofolate. 5'-Phosphoribosylglycinamide + 5,10-Methenyltetrahydrofolate + H2O <=> 5'-Phosphoribosyl-N-formylglycinamide + Tetrahydrofolate (R04326, EC 2.1.2.2). Catalysed by phosphoribosylglycinamide formyltransferase 1: CKR_2381.
- 10-Formyltetrahydrofolate => Tetrahydrofolate. L-Methionyl-tRNA + 10-Formyltetrahydrofolate <=> Tetrahydrofolate + N-Formylmethionyl-tRNA (R03940, EC 2.1.2.9). Catalysed by methionyl-tRNA formyltransferase: CKR_1266.
- 10-Formyltetrahydrofolate <=> Tetrahydrofolate. 10-Formyltetrahydrofolate + 5'-Phosphoribosylglycinamide <=> Tetrahydrofolate + 5'-Phosphoribosyl-N-formylglycinamide (R04325, EC 2.1.2.2). Catalysed by phosphoribosylglycinamide formyltransferase 1: CKR_2381.
- 10-Formyltetrahydrofolate <=> Tetrahydrofolate. 10-Formyltetrahydrofolate + 1-(5'-Phosphoribosyl)-5-amino-4-imidazolecarboxamide <=> Tetrahydrofolate + 1-(5'-Phosphoribosyl)-5-formamido-4-imidazolecarboxamide (R04560, EC 2.1.2.3). Catalysed by phosphoribosylaminoimidazolecarboxamide formyltransferase / IMP cyclohydrolase: CKR_2380.
- Folate => Tetrahydrofolate. Tetrahydrofolate + 2 NAD+ <=> Folate + 2 NADH + 2 H+ (R00937, EC 1.5.1.3). Catalysed by dihydrofolate reductase: CKR_1935.
- Folate => Tetrahydrofolate. Tetrahydrofolate + 2 NADP+ <=> Folate + 2 NADPH + 2 H+ (R00940, EC 1.5.1.3). Catalysed by dihydrofolate reductase: CKR_1935.
- Folate <=> Dihydrofolate. Dihydrofolate + NAD+ <=> Folate + NADH + H+ (R02235, EC 1.5.1.3). Catalysed by dihydrofolate reductase: CKR_1935.
- Folate <=> Dihydrofolate. Dihydrofolate + NADP+ <=> Folate + NADPH + H+ (R02236, EC 1.5.1.3). Catalysed by dihydrofolate reductase: CKR_1935.

[Modules complete in this genome]
- C1-unit interconversion, prokaryotes (M00140)
- Glycine cleavage system (M00621)
